Valine, leucine, and isoleucine metabolism in Capnocytophaga sp CM59
Subsystem of AGORA2 Capnocytophaga sp CM59, a genome-scale metabolic model of Capnocytophaga sp CM59, version 2.01. It holds 18 reactions and 8 genes.

1. (S)-2-methylbutanoyl-CoA:enzyme N6-(dihydrolipoyl)lysine S-(2-methylbutanoyl)transferase (2MEBCOADH), EC 2.3.1.168
   2-methylbutanoyl-CoA(4-) + dihydrolipoamide <-> S-(2-Methylbutanoyl)-dihydrolipoamide + CoA  (cytosol)
   Genes: HMPREF1154_RS07365

2. 3-methylbutanoyl-CoA:enzyme N6-(dihydrolipoyl)lysine (3MEBCOADH), EC 2.3.1.168
   dihydrolipoamide + Isovaleryl-CoA <-> S-(2-Methylbutanoyl)-dihydrolipoamide + CoA  (cytosol)
   Genes: HMPREF1154_RS07365

3. LPAMMBT2, EC 1.2.4.4
   2-Methyl-1-hydroxybutyl-TPP + lipoamide <-> S-(2-Methylbutanoyl)-dihydrolipoamide + Thiamine diphosphate  (cytosol)
   Genes: HMPREF1154_RS04025 and HMPREF1154_RS04025

4. Branched-chain alpha-keto acid dehydrogenase, E1 component, beta subunit (EC 1.2.4.4) (3MOBDC2)
   3-methyl-2-oxobutanoate + H+ + Thiamine diphosphate -> 2-Methyl-1-hydroxypropyl-TPP + CO2  (cytosol)
   Genes: HMPREF1154_RS04025 and HMPREF1154_RS04025

5. LPAMMPT, EC 1.2.4.4
   2-Methyl-1-hydroxypropyl-TPP + lipoamide <-> S-(2-Methylpropanoyl)-dihydrolipoamide + Thiamine diphosphate  (cytosol)
   Genes: HMPREF1154_RS04025 and HMPREF1154_RS04025

6. 2-methylpropanoyl-coa[c]:enzyme N6-(dihydrolipoyl)lysine (DHLCOALT), EC 2.3.1.168
   dihydrolipoamide + isobutyryl-CoA(4-) <-> S-(2-Methylpropanoyl)-dihydrolipoamide + CoA  (cytosol)
   Genes: HMPREF1154_RS07365

7. 3 methyl 2 oxopentanoate decarboxylase (3MOPDC2), EC 1.2.4.4
   3-methyl-2-oxopentanoate + H+ + Thiamine diphosphate -> 2-Methyl-1-hydroxybutyl-TPP + CO2  (cytosol)
   Genes: HMPREF1154_RS04025 and HMPREF1154_RS04025

8. 4-methyl-2-oxopentanoate decarboxylase (4MOPDC2), EC 1.2.4.4
   4-methyl-2-oxopentanoate + H+ + Thiamine diphosphate -> 3-Methyl-1-hydroxybutyl-TPP + CO2  (cytosol)
   Genes: HMPREF1154_RS04025 and HMPREF1154_RS04025

9. LPAMMBT, EC 1.2.4.4
   3-Methyl-1-hydroxybutyl-TPP + lipoamide <-> S-(3-Methylbutanoyl)-dihydrolipoamide + Thiamine diphosphate  (cytosol)
   Genes: HMPREF1154_RS04025 and HMPREF1154_RS04025

10. pyruvatethiamin diphosphate acetaldehydetransferase (ACLS_a), EC 2.2.1.6
   H+ + Pyruvate + Thiamine diphosphate -> CO2 + Hydroxy ethyl Thiamin diphosphate  (cytosol)
   Genes: HMPREF1154_RS12490 and HMPREF1154_RS04985

11. Lipoamide synthase (LPAMS), EC 1.2.4.1
   S-Acetyldihydrolipoamide + Thiamine diphosphate -> Hydroxy ethyl Thiamin diphosphate + lipoamide  (cytosol)
   Genes: HMPREF1154_RS04985 and HMPREF1154_RS12490

12. (S)-2-methylbutanoyl-CoA:oxygen 2,3-oxidoreductase (ACOAD20), EC 1.3.8.1
   2 2-methylbutanoyl-CoA(4-) + O2 -> 2 2-methylcrotonoyl-CoA(4-) + 2 H2O  (cytosol)
   Genes: HMPREF1154_RS09000

13. Isoleucine Transaminase (ILETA), EC 2.6.1.42
   2-Oxoglutarate + L-isoleucine <-> 3-methyl-2-oxopentanoate + L-glutamate  (cytosol)
   Genes: HMPREF1154_RS11530

14. Leucine Transaminase (LEUTA), EC 2.6.1.42, 2.6.1.6, 2.6.1.67
   2-Oxoglutarate + L-leucine <-> 4-methyl-2-oxopentanoate + L-glutamate  (cytosol)
   Genes: HMPREF1154_RS11530

15. Valine Transaminase (VALTA), EC 2.6.1.42, 2.6.1.6
   2-Oxoglutarate + L-valine <-> 3-methyl-2-oxobutanoate + L-glutamate  (cytosol)
   Genes: HMPREF1154_RS11530

16. Leucine oxidation by gut bacteria (LEUO)
   2 H2O + 3 L-leucine -> CO2 + 2 Isocaproate + Isovalerate, 3-Methylbutanoate + 3 Ammonium  (cytosol)

17. Methylcrotonyl-CoA carboxylase (MCCCr), EC 6.4.1.4
   3-methylbut-2-enoyl-CoA(4-) + ATP + Bicarbonate <-> trans-3-methylglutaconyl-CoA(5-) + ADP + H+ + phosphate  (cytosol)
   Genes: unknown gene and HMPREF1154_RS03125

18. (S)-3-Hydroxy-3-methylglutaryl-CoA hydro-lyase (MGCOAH), EC 4.2.1.18
   Hydroxymethylglutaryl-CoA <-> trans-3-methylglutaconyl-CoA(5-) + H2O  (cytosol)
   Genes: HMPREF1154_RS11050

Genes: HMPREF1154_RS07365, HMPREF1154_RS04025, HMPREF1154_RS12490, HMPREF1154_RS04985, HMPREF1154_RS09000, HMPREF1154_RS11530, HMPREF1154_RS03125, HMPREF1154_RS11050